Pathway: Metabolic pathways - Bacillus sp. LM 4-2 (part 2 of 8)
KEGG pathway balm01100
Organism: Bacillus sp. LM 4-2 (Prokaryotes > Bacteria > Bacilli > Bacillus)
Projected from a reference pathway through KEGG orthologs, so not all of it need apply to this organism.

Glycolysis (Embden-Meyerhof pathway), glucose => pyruvate (module M00001, complete in this genome):
6) D-Glyceraldehyde 3-phosphate <=> 3-Phospho-D-glyceroyl phosphate. D-Glyceraldehyde 3-phosphate + Orthophosphate + NAD+ <=> 3-Phospho-D-glyceroyl phosphate + NADH + H+ (R01061, EC 1.2.1.12, 1.2.1.59). Catalysed by glyceraldehyde 3-phosphate dehydrogenase (phosphorylating): BsLM_3399; glyceraldehyde-3-phosphate dehydrogenase (NAD(P)+) (phosphorylating): BsLM_2881. Alternatively: D-Glyceraldehyde 3-phosphate + Orthophosphate + NADP+ <=> 3-Phospho-D-glyceroyl phosphate + NADPH + H+ (R01063, EC 1.2.1.59). Catalysed by glyceraldehyde-3-phosphate dehydrogenase (NAD(P)+) (phosphorylating): BsLM_2881.
7) 3-Phospho-D-glyceroyl phosphate <=> 3-Phospho-D-glycerate. ATP + 3-Phospho-D-glycerate <=> ADP + 3-Phospho-D-glyceroyl phosphate (R01512, EC 2.7.2.3). Catalysed by phosphoglycerate kinase: BsLM_3398.
8) 3-Phospho-D-glycerate <=> 2-Phospho-D-glycerate. 2-Phospho-D-glycerate <=> 3-Phospho-D-glycerate (R01518, EC 5.4.2.12). Catalysed by 2,3-bisphosphoglycerate-independent phosphoglycerate mutase: BsLM_3396.
9) 2-Phospho-D-glycerate <=> Phosphoenolpyruvate. 2-Phospho-D-glycerate <=> Phosphoenolpyruvate + H2O (R00658, EC 4.2.1.11). Catalysed by enolase 1/2/3: BsLM_3395.
10) Phosphoenolpyruvate <=> Pyruvate. ATP + Pyruvate <=> ADP + Phosphoenolpyruvate (R00200, EC 2.7.1.40). Catalysed by pyruvate kinase: BsLM_2898.

Histidine biosynthesis, PRPP => histidine (module M00026, complete in this genome):
1) 5-Phospho-alpha-D-ribose 1-diphosphate <=> 1-(5-Phospho-D-ribosyl)-ATP. 1-(5-Phospho-D-ribosyl)-ATP + Diphosphate <=> ATP + 5-Phospho-alpha-D-ribose 1-diphosphate (R01071, EC 2.4.2.17). Catalysed by ATP phosphoribosyltransferase: BsLM_3499; ATP phosphoribosyltransferase regulatory subunit: BsLM_3500.
2) 1-(5-Phospho-D-ribosyl)-ATP <=> Phosphoribosyl-AMP. 1-(5-Phospho-D-ribosyl)-ATP + H2O <=> Phosphoribosyl-AMP + Diphosphate (R04035, EC 3.6.1.31). Catalysed by phosphoribosyl-AMP cyclohydrolase / phosphoribosyl-ATP pyrophosphohydrolase: BsLM_3493.
3) Phosphoribosyl-AMP <=> 5-(5-Phospho-D-ribosylaminoformimino)-1-(5-phosphoribosyl)-imidazole-4-carboxamide. Phosphoribosyl-AMP + H2O <=> 5-(5-Phospho-D-ribosylaminoformimino)-1-(5-phosphoribosyl)-imidazole-4-carboxamide (R04037, EC 3.5.4.19). Catalysed by phosphoribosyl-AMP cyclohydrolase / phosphoribosyl-ATP pyrophosphohydrolase: BsLM_3493.
4) 5-(5-Phospho-D-ribosylaminoformimino)-1-(5-phosphoribosyl)-imidazole-4-carboxamide <=> N-(5'-Phospho-D-1'-ribulosylformimino)-5-amino-1-(5''-phospho-D-ribosyl)-4-imidazolecarboxamide (R04640, EC 5.3.1.16). Catalysed by phosphoribosylformimino-5-aminoimidazole carboxamide ribotide isomerase: BsLM_3495.
5) N-(5'-Phospho-D-1'-ribulosylformimino)-5-amino-1-(5''-phospho-D-ribosyl)-4-imidazolecarboxamide <=> D-erythro-1-(Imidazol-4-yl)glycerol 3-phosphate. N-(5'-Phospho-D-1'-ribulosylformimino)-5-amino-1-(5''-phospho-D-ribosyl)-4-imidazolecarboxamide + L-Glutamine <=> D-erythro-1-(Imidazol-4-yl)glycerol 3-phosphate + 1-(5'-Phosphoribosyl)-5-amino-4-imidazolecarboxamide + L-Glutamate (R04558, EC 4.3.2.10). Catalysed by imidazole glycerol-phosphate synthase subunit HisF: BsLM_3494; imidazole glycerol-phosphate synthase subunit HisH: BsLM_3496.
6) D-erythro-1-(Imidazol-4-yl)glycerol 3-phosphate <=> 3-(Imidazol-4-yl)-2-oxopropyl phosphate. D-erythro-1-(Imidazol-4-yl)glycerol 3-phosphate <=> 3-(Imidazol-4-yl)-2-oxopropyl phosphate + H2O (R03457, EC 4.2.1.19). Catalysed by imidazoleglycerol-phosphate dehydratase: BsLM_3497.
7) 3-(Imidazol-4-yl)-2-oxopropyl phosphate <=> L-Histidinol phosphate. L-Histidinol phosphate + 2-Oxoglutarate <=> 3-(Imidazol-4-yl)-2-oxopropyl phosphate + L-Glutamate (R03243, EC 2.6.1.9). Catalysed by histidinol-phosphate aminotransferase: BsLM_2205.
8) L-Histidinol phosphate <=> L-Histidinol. L-Histidinol phosphate + H2O <=> L-Histidinol + Orthophosphate (R03013, EC 3.1.3.15). Catalysed by histidinol-phosphatase (PHP family): BsLM_2946.
9) L-Histidinol <=> L-Histidinal. L-Histidinol + NAD+ <=> L-Histidinal + NADH + H+ (R03012, EC 1.1.1.23). Catalysed by histidinol dehydrogenase: BsLM_3498.
10) L-Histidinal <=> L-Histidine. L-Histidinal + H2O + NAD+ <=> L-Histidine + NADH + H+ (R01163, EC 1.1.1.23). Catalysed by histidinol dehydrogenase: BsLM_3498.

Lysine biosynthesis, acetyl-DAP pathway, aspartate => lysine (module M00525, complete in this genome):
1) L-Aspartate <=> 4-Phospho-L-aspartate. ATP + L-Aspartate <=> ADP + 4-Phospho-L-aspartate (R00480, EC 2.7.2.4). Catalysed by aspartate kinase: BsLM_0399, BsLM_1774, BsLM_2826.
2) 4-Phospho-L-aspartate <=> L-Aspartate 4-semialdehyde. L-Aspartate 4-semialdehyde + Orthophosphate + NADP+ <=> 4-Phospho-L-aspartate + NADPH + H+ (R02291, EC 1.2.1.11). Catalysed by aspartate-semialdehyde dehydrogenase: BsLM_1773.
3) L-Aspartate 4-semialdehyde <=> (2S,4S)-4-Hydroxy-2,3,4,5-tetrahydrodipicolinate. L-Aspartate 4-semialdehyde + Pyruvate <=> (2S,4S)-4-Hydroxy-2,3,4,5-tetrahydrodipicolinate + H2O (R10147, EC 4.3.3.7). Catalysed by 4-hydroxy-tetrahydrodipicolinate synthase: BsLM_1775.
4) (2S,4S)-4-Hydroxy-2,3,4,5-tetrahydrodipicolinate <=> 2,3,4,5-Tetrahydrodipicolinate. 2,3,4,5-Tetrahydrodipicolinate + NAD+ + H2O <=> (2S,4S)-4-Hydroxy-2,3,4,5-tetrahydrodipicolinate + NADH + H+ (R04198, EC 1.17.1.8). Catalysed by 4-hydroxy-tetrahydrodipicolinate reductase: BsLM_2192. Alternatively: 2,3,4,5-Tetrahydrodipicolinate + NADP+ + H2O <=> (2S,4S)-4-Hydroxy-2,3,4,5-tetrahydrodipicolinate + NADPH + H+ (R04199, EC 1.17.1.8). Catalysed by 4-hydroxy-tetrahydrodipicolinate reductase: BsLM_2192.
5) 2,3,4,5-Tetrahydrodipicolinate <=> N-Acetyl-L-2-amino-6-oxopimelate. 2,3,4,5-Tetrahydrodipicolinate + Acetyl-CoA + H2O <=> N-Acetyl-L-2-amino-6-oxopimelate + CoA (R04364, EC 2.3.1.89). Catalysed by tetrahydrodipicolinate N-acetyltransferase: BsLM_1507.
6) N-Acetyl-L-2-amino-6-oxopimelate <=> N6-Acetyl-LL-2,6-diaminoheptanedioate. N6-Acetyl-LL-2,6-diaminoheptanedioate + 2-Oxoglutarate <=> N-Acetyl-L-2-amino-6-oxopimelate + L-Glutamate (R04467, EC 2.6.1.-). Catalysed by aminotransferase: BsLM_1489.
7) N6-Acetyl-LL-2,6-diaminoheptanedioate <=> LL-2,6-Diaminoheptanedioate. N6-Acetyl-LL-2,6-diaminoheptanedioate + H2O <=> Acetate + LL-2,6-Diaminoheptanedioate (R02733, EC 3.5.1.47). Catalysed by N-acetyldiaminopimelate deacetylase: BsLM_1508.
8) LL-2,6-Diaminoheptanedioate <=> meso-2,6-Diaminoheptanedioate (R02735, EC 5.1.1.7). Catalysed by diaminopimelate epimerase: BsLM_3212.
9) meso-2,6-Diaminoheptanedioate <=> L-Lysine. meso-2,6-Diaminoheptanedioate <=> L-Lysine + CO2 (R00451, EC 4.1.1.20). Catalysed by diaminopimelate decarboxylase: BsLM_2287.

Methionine biosynthesis, aspartate => homoserine => methionine (module M00017, complete in this genome):
1) L-Aspartate <=> 4-Phospho-L-aspartate. Reaction R00480 (BsLM_0399, BsLM_1774, BsLM_2826), as in step 1 of module M00525.
2) 4-Phospho-L-aspartate <=> L-Aspartate 4-semialdehyde. Reaction R02291 (BsLM_1773), as in step 2 of module M00525.
3) L-Aspartate 4-semialdehyde <=> L-Homoserine. L-Homoserine + NAD+ <=> L-Aspartate 4-semialdehyde + NADH + H+ (R01773, EC 1.1.1.3). Catalysed by homoserine dehydrogenase: BsLM_3221. Alternatively: L-Homoserine + NADP+ <=> L-Aspartate 4-semialdehyde + NADPH + H+ (R01775, EC 1.1.1.3). Catalysed by homoserine dehydrogenase: BsLM_3221.
4) L-Homoserine <=> O-Succinyl-L-homoserine. Succinyl-CoA + L-Homoserine <=> CoA + O-Succinyl-L-homoserine (R01777, EC 2.3.1.46). Catalysed by homoserine O-succinyltransferase/O-acetyltransferase: BsLM_2133.
5) O-Succinyl-L-homoserine <=> L-Cystathionine. O-Succinyl-L-homoserine + L-Cysteine <=> L-Cystathionine + Succinate (R03260, EC 2.5.1.48). Catalysed by cystathionine gamma-synthase: BsLM_1244.
6) From the product of step 3: L-Homoserine <=> O-Phospho-L-homoserine. ATP + L-Homoserine <=> ADP + O-Phospho-L-homoserine (R01771, EC 2.7.1.39). Catalysed by homoserine kinase: BsLM_3219.
7) O-Phospho-L-homoserine <=> L-Cystathionine. Reaction R13363. No gene is listed for this step.
8) L-Cystathionine <=> L-Homocysteine. L-Cystathionine + H2O <=> L-Homocysteine + Ammonia + Pyruvate (R01286, EC 4.4.1.13). Catalysed by cysteine-S-conjugate beta-lyase: BsLM_1245; cysteine-S-conjugate beta-lyase: BsLM_3138.
9) L-Homocysteine <=> L-Methionine. 5-Methyltetrahydrofolate + L-Homocysteine <=> Tetrahydrofolate + L-Methionine (R00946, EC 2.1.1.13). Catalysed by methionine synthase / methylenetetrahydrofolate reductase (NADH): BsLM_1146. Alternatively: 5-Methyltetrahydropteroyltri-L-glutamate + L-Homocysteine <=> Tetrahydropteroyltri-L-glutamate + L-Methionine (R04405, EC 2.1.1.14). Catalysed by 5-methyltetrahydropteroyltriglutamate--homocysteine methyltransferase: BsLM_1393.

Riboflavin biosynthesis, plants and bacteria, GTP => riboflavin/FMN/FAD (module M00125, complete in this genome):
1) GTP <=> 2,5-Diamino-6-(5-phospho-D-ribosylamino)pyrimidin-4(3H)-one. GTP + 4 H2O <=> Formate + 2,5-Diamino-6-(5-phospho-D-ribosylamino)pyrimidin-4(3H)-one + 2 Orthophosphate (R00425, EC 3.5.4.25). Catalysed by 3,4-dihydroxy 2-butanone 4-phosphate synthase / GTP cyclohydrolase II: BsLM_2272.
2) 2,5-Diamino-6-(5-phospho-D-ribosylamino)pyrimidin-4(3H)-one <=> 5-Amino-6-(5'-phosphoribosylamino)uracil. 2,5-Diamino-6-(5-phospho-D-ribosylamino)pyrimidin-4(3H)-one + H2O <=> 5-Amino-6-(5'-phosphoribosylamino)uracil + Ammonia (R03459, EC 3.5.4.26). Catalysed by diaminohydroxyphosphoribosylaminopyrimidine deaminase / 5-amino-6-(5-phosphoribosylamino)uracil reductase: BsLM_2274.
3) 5-Amino-6-(5'-phosphoribosylamino)uracil <=> 5-Amino-6-(5'-phospho-D-ribitylamino)uracil. 5-Amino-6-(5'-phospho-D-ribitylamino)uracil + NADP+ <=> 5-Amino-6-(5'-phosphoribosylamino)uracil + NADPH + H+ (R03458, EC 1.1.1.193). Catalysed by diaminohydroxyphosphoribosylaminopyrimidine deaminase / 5-amino-6-(5-phosphoribosylamino)uracil reductase: BsLM_2274.
4) 5-Amino-6-(5'-phospho-D-ribitylamino)uracil <=> 5-Amino-6-(1-D-ribitylamino)uracil. 5-Amino-6-(5'-phospho-D-ribitylamino)uracil + H2O <=> 5-Amino-6-(1-D-ribitylamino)uracil + Orthophosphate (R07280, EC 3.1.3.104). Catalysed by 5-amino-6-(5-phospho-D-ribitylamino)uracil phosphatase: BsLM_0427, BsLM_1163, BsLM_3602.
5) New starting compound: D-Ribulose 5-phosphate <=> L-3,4-Dihydroxybutan-2-one 4-phosphate. D-Ribulose 5-phosphate <=> L-3,4-Dihydroxybutan-2-one 4-phosphate + Formate (R07281, EC 4.1.99.12). Catalysed by 3,4-dihydroxy 2-butanone 4-phosphate synthase / GTP cyclohydrolase II: BsLM_2272.
6) 5-Amino-6-(1-D-ribitylamino)uracil + L-3,4-Dihydroxybutan-2-one 4-phosphate <=> 6,7-Dimethyl-8-(D-ribityl)lumazine. 5-Amino-6-(1-D-ribitylamino)uracil + L-3,4-Dihydroxybutan-2-one 4-phosphate <=> 6,7-Dimethyl-8-(D-ribityl)lumazine + 2 H2O + Orthophosphate (R04457, EC 2.5.1.78). Catalysed by 6,7-dimethyl-8-ribityllumazine synthase: BsLM_2271.
7) 6,7-Dimethyl-8-(D-ribityl)lumazine <=> Riboflavin. 2 6,7-Dimethyl-8-(D-ribityl)lumazine <=> Riboflavin + 5-Amino-6-(1-D-ribitylamino)uracil (R00066, EC 2.5.1.9). Catalysed by riboflavin synthase: BsLM_2273.
8) Riboflavin <=> FMN. ATP + Riboflavin <=> ADP + FMN (R00549, EC 2.7.1.26). Catalysed by riboflavin kinase: BsLM_2913; riboflavin kinase / FMN adenylyltransferase: BsLM_1765.
9) FMN <=> FAD. ATP + FMN <=> Diphosphate + FAD (R00161, EC 2.7.7.2). Catalysed by riboflavin kinase / FMN adenylyltransferase: BsLM_1765.

Gluconeogenesis, oxaloacetate => fructose-6P (module M00003, complete in this genome):
1) Oxaloacetate <=> Phosphoenolpyruvate. ATP + Oxaloacetate <=> ADP + Phosphoenolpyruvate + CO2 (R00341, EC 4.1.1.49). Catalysed by phosphoenolpyruvate carboxykinase (ATP): BsLM_3042.
2) Phosphoenolpyruvate <=> 2-Phospho-D-glycerate. Reaction R00658 (BsLM_3395), as in step 9 of module M00001.
3) 2-Phospho-D-glycerate <=> 3-Phospho-D-glycerate. Reaction R01518 (BsLM_3396), as in step 8 of module M00001.
4) 3-Phospho-D-glycerate <=> 3-Phospho-D-glyceroyl phosphate. Reaction R01512 (BsLM_3398), as in step 7 of module M00001.
5) 3-Phospho-D-glyceroyl phosphate <=> D-Glyceraldehyde 3-phosphate. Reaction R01061 (BsLM_3399, BsLM_2881), as in step 6 of module M00001. Alternatively: Reaction R01063 (BsLM_2881), as in step 6 of module M00001.
6) D-Glyceraldehyde 3-phosphate <=> Glycerone phosphate. Reaction R01015 (BsLM_3397), as in step 5 of module M00001.
7) Glycerone phosphate + D-Glyceraldehyde 3-phosphate <=> D-Fructose 1,6-bisphosphate. Reaction R01068 (BsLM_3740), as in step 4 of module M00001.
8) D-Fructose 1,6-bisphosphate <=> D-Fructose 6-phosphate. D-Fructose 1,6-bisphosphate + H2O <=> D-Fructose 6-phosphate + Orthophosphate (R00762, EC 3.1.3.11). Catalysed by fructose-1,6-bisphosphatase II: BsLM_3737; fructose-1,6-bisphosphatase III: BsLM_4061.

Menaquinone biosynthesis, chorismate (+ polyprenyl-PP) => menaquinol (module M00116, complete in this genome):
1) Chorismate <=> Isochorismate (R01717, EC 5.4.4.2). Catalysed by isochorismate synthase: BsLM_3194; menaquinone-specific isochorismate synthase: BsLM_3069.
2) Isochorismate <=> 2-Succinyl-5-enolpyruvyl-6-hydroxy-3-cyclohexene-1-carboxylate. Isochorismate + 2-Oxoglutarate <=> 2-Succinyl-5-enolpyruvyl-6-hydroxy-3-cyclohexene-1-carboxylate + CO2 (R08165, EC 2.2.1.9). Catalysed by 2-succinyl-5-enolpyruvyl-6-hydroxy-3-cyclohexene-1-carboxylate synthase: BsLM_3068.
3) 2-Succinyl-5-enolpyruvyl-6-hydroxy-3-cyclohexene-1-carboxylate <=> (1R,6R)-6-Hydroxy-2-succinylcyclohexa-2,4-diene-1-carboxylate. 2-Succinyl-5-enolpyruvyl-6-hydroxy-3-cyclohexene-1-carboxylate <=> (1R,6R)-6-Hydroxy-2-succinylcyclohexa-2,4-diene-1-carboxylate + Pyruvate (R08166, EC 4.2.99.20). Catalysed by 2-succinyl-6-hydroxy-2,4-cyclohexadiene-1-carboxylate synthase: BsLM_3067.
4) (1R,6R)-6-Hydroxy-2-succinylcyclohexa-2,4-diene-1-carboxylate <=> 2-Succinylbenzoate. 2-Succinylbenzoate + H2O <=> (1R,6R)-6-Hydroxy-2-succinylcyclohexa-2,4-diene-1-carboxylate (R04031, EC 4.2.1.113). Catalysed by o-succinylbenzoate synthase: BsLM_3064.
5) 2-Succinylbenzoate <=> 2-Succinylbenzoyl-CoA. ATP + 2-Succinylbenzoate + CoA <=> AMP + Diphosphate + 2-Succinylbenzoyl-CoA (R04030, EC 6.2.1.26). Catalysed by o-succinylbenzoate---CoA ligase: BsLM_3065.
6) 2-Succinylbenzoyl-CoA <=> 1,4-Dihydroxy-2-naphthoyl-CoA. 2-Succinylbenzoyl-CoA <=> 1,4-Dihydroxy-2-naphthoyl-CoA + H2O (R07263, EC 4.1.3.36). Catalysed by naphthoate synthase: BsLM_3066.
7) 1,4-Dihydroxy-2-naphthoyl-CoA <=> 1,4-Dihydroxy-2-naphthoate. 1,4-Dihydroxy-2-naphthoyl-CoA + H2O <=> 1,4-Dihydroxy-2-naphthoate + CoA (R07262, EC 3.1.2.28). Catalysed by 1,4-dihydroxy-2-naphthoyl-CoA hydrolase: BsLM_3162.
8) 1,4-Dihydroxy-2-naphthoate + all-trans-Polyprenyl diphosphate <=> Demethylmenaquinol. all-trans-Polyprenyl diphosphate + 1,4-Dihydroxy-2-naphthoate <=> Demethylmenaquinol + Diphosphate + CO2 (R10757, EC 2.5.1.74). Catalysed by 1,4-dihydroxy-2-naphthoate polyprenyltransferase: BsLM_3886.
9) Demethylmenaquinol <=> Menaquinol. Demethylmenaquinol + S-Adenosyl-L-methionine <=> Menaquinol + S-Adenosyl-L-homocysteine (R09736, EC 2.1.1.163). Catalysed by demethylmenaquinone methyltransferase / 2-methoxy-6-polyprenyl-1,4-benzoquinol methylase: BsLM_2219.

C5 isoprenoid biosynthesis, non-mevalonate pathway (module M00096, complete in this genome):
1) D-Glyceraldehyde 3-phosphate + Pyruvate <=> 1-Deoxy-D-xylulose 5-phosphate. Pyruvate + D-Glyceraldehyde 3-phosphate <=> 1-Deoxy-D-xylulose 5-phosphate + CO2 (R05636, EC 2.2.1.7). Catalysed by 1-deoxy-D-xylulose-5-phosphate synthase: BsLM_2383.
2) 1-Deoxy-D-xylulose 5-phosphate <=> 2-C-Methyl-D-erythritol 4-phosphate. 2-C-Methyl-D-erythritol 4-phosphate + NADP+ <=> 1-Deoxy-D-xylulose 5-phosphate + NADPH + H+ (R05688, EC 1.1.1.267). Catalysed by 1-deoxy-D-xylulose-5-phosphate reductoisomerase: BsLM_1753.
3) 2-C-Methyl-D-erythritol 4-phosphate <=> 4-(Cytidine 5'-diphospho)-2-C-methyl-D-erythritol. 2-C-Methyl-D-erythritol 4-phosphate + CTP <=> 4-(Cytidine 5'-diphospho)-2-C-methyl-D-erythritol + Diphosphate (R05633, EC 2.7.7.60). Catalysed by 2-C-methyl-D-erythritol 4-phosphate cytidylyltransferase: BsLM_0098.
4) 4-(Cytidine 5'-diphospho)-2-C-methyl-D-erythritol <=> 2-Phospho-4-(cytidine 5'-diphospho)-2-C-methyl-D-erythritol. 4-(Cytidine 5'-diphospho)-2-C-methyl-D-erythritol + ATP <=> 2-Phospho-4-(cytidine 5'-diphospho)-2-C-methyl-D-erythritol + ADP (R05634, EC 2.7.1.148). Catalysed by 4-diphosphocytidyl-2-C-methyl-D-erythritol kinase: BsLM_0050.
5) 2-Phospho-4-(cytidine 5'-diphospho)-2-C-methyl-D-erythritol <=> 2-C-Methyl-D-erythritol 2,4-cyclodiphosphate. 2-Phospho-4-(cytidine 5'-diphospho)-2-C-methyl-D-erythritol <=> 2-C-Methyl-D-erythritol 2,4-cyclodiphosphate + CMP (R05637, EC 4.6.1.12). Catalysed by 2-C-methyl-D-erythritol 2,4-cyclodiphosphate synthase: BsLM_0099.
6) 2-C-Methyl-D-erythritol 2,4-cyclodiphosphate <=> 1-Hydroxy-2-methyl-2-butenyl 4-diphosphate. 2-C-Methyl-D-erythritol 2,4-cyclodiphosphate + 2 Reduced ferredoxin <=> 1-Hydroxy-2-methyl-2-butenyl 4-diphosphate + H2O + 2 Oxidized ferredoxin (R08689, EC 1.17.7.1). Catalysed by (E)-4-hydroxy-3-methylbut-2-enyl-diphosphate synthase: BsLM_2464. Alternatively: 1-Hydroxy-2-methyl-2-butenyl 4-diphosphate + H2O + Oxidized flavodoxin <=> 2-C-Methyl-D-erythritol 2,4-cyclodiphosphate + Reduced flavodoxin (R10859, EC 1.17.7.3). Catalysed by (E)-4-hydroxy-3-methylbut-2-enyl-diphosphate synthase: BsLM_2464.
7) 1-Hydroxy-2-methyl-2-butenyl 4-diphosphate <=> Isopentenyl diphosphate. 1-Hydroxy-2-methyl-2-butenyl 4-diphosphate + 2 Reduced ferredoxin + 2 H+ <=> Isopentenyl diphosphate + 2 Oxidized ferredoxin + H2O (R05884, EC 1.17.7.4). Catalysed by 4-hydroxy-3-methylbut-2-en-1-yl diphosphate reductase: BsLM_2473.
8) Isopentenyl diphosphate <=> Dimethylallyl diphosphate (R01123, EC 5.3.3.2). Catalysed by isopentenyl-diphosphate Delta-isomerase: BsLM_2233.

Heme biosynthesis, bacteria, glutamyl-tRNA => coproporphyrin III => heme (module M00926, complete in this genome):
1) L-Glutamyl-tRNA(Glu) <=> (S)-4-Amino-5-oxopentanoate. L-Glutamyl-tRNA(Glu) + NADPH + H+ <=> (S)-4-Amino-5-oxopentanoate + tRNA(Glu) + NADP+ (R04109, EC 1.2.1.70). Catalysed by glutamyl-tRNA reductase: BsLM_2794.
2) (S)-4-Amino-5-oxopentanoate <=> 5-Aminolevulinate. 5-Aminolevulinate <=> (S)-4-Amino-5-oxopentanoate (R02272, EC 5.4.3.8). Catalysed by glutamate-1-semialdehyde 2,1-aminomutase: BsLM_0906, BsLM_2789.
3) 5-Aminolevulinate <=> Porphobilinogen. 2 5-Aminolevulinate <=> Porphobilinogen + 2 H2O (R00036, EC 4.2.1.24). Catalysed by porphobilinogen synthase: BsLM_2790.
4) Porphobilinogen <=> Hydroxymethylbilane. 4 Porphobilinogen + H2O <=> Hydroxymethylbilane + 4 Ammonia (R00084, EC 2.5.1.61). Catalysed by hydroxymethylbilane synthase: BsLM_2792.
5) Hydroxymethylbilane <=> Uroporphyrinogen III. Hydroxymethylbilane <=> Uroporphyrinogen III + H2O (R03165, EC 4.2.1.75). Catalysed by uroporphyrinogen-III synthase: BsLM_1286, BsLM_2791; uroporphyrinogen III methyltransferase / synthase: BsLM_0341.
6) Uroporphyrinogen III <=> Coproporphyrinogen III. Uroporphyrinogen III <=> Coproporphyrinogen III + 4 CO2 (R03197, EC 4.1.1.37). Catalysed by uroporphyrinogen decarboxylase: BsLM_1053.
7) Coproporphyrinogen III <=> Coproporphyrin III. Coproporphyrinogen III + 3 Oxygen <=> Coproporphyrin III + 3 Hydrogen peroxide (R04178, EC 1.3.3.15). Catalysed by protoporphyrinogen/coproporphyrinogen III oxidase: BsLM_1056.
8) Coproporphyrin III <=> Fe-coproporphyrin III. Fe-coproporphyrin III + 2 H+ <=> Coproporphyrin III + Fe2+ (R11329, EC 4.99.1.9). Catalysed by protoporphyrin/coproporphyrin ferrochelatase: BsLM_1055.
9) Fe-coproporphyrin III <=> Heme. Fe-coproporphyrin III + 2 Hydrogen peroxide <=> Heme + 2 CO2 + 4 H2O (R11522, EC 1.3.98.5). Catalysed by hydrogen peroxide-dependent heme synthase: BsLM_3797.

Thiamine biosynthesis, prokaryotes, AIR (+ DXP/glycine) => TMP/TPP (module M00895, complete in this genome):
1) Sulfur-carrier protein <=> Adenylyl-[sulfur-carrier protein]. Sulfur-carrier protein + ATP <=> Adenylyl-[sulfur-carrier protein] + Diphosphate (R07459, EC 2.7.7.73). Catalysed by sulfur carrier protein ThiS adenylyltransferase: BsLM_1224.
2) Adenylyl-[sulfur-carrier protein] <=> Thiocarboxy-[sulfur-carrier protein]. [Enzyme]-S-sulfanylcysteine + Adenylyl-[sulfur-carrier protein] + Reduced acceptor <=> AMP + Thiocarboxy-[sulfur-carrier protein] + [Enzyme]-cysteine + Acceptor (R07461, EC 2.8.1.4). Catalysed by tRNA uracil 4-sulfurtransferase: BsLM_2942.
3) New starting compound: Glycine <=> Iminoglycine. Glycine + Oxygen <=> Iminoglycine + Hydrogen peroxide (R07463, EC 1.4.3.19). Catalysed by glycine oxidase: BsLM_1221.
4) 1-Deoxy-D-xylulose 5-phosphate + Iminoglycine + Thiocarboxy-[sulfur-carrier protein] <=> 2-[(2R,5Z)-2-Carboxy-4-methylthiazol-5(2H)-ylidene]ethyl phosphate. 1-Deoxy-D-xylulose 5-phosphate + Iminoglycine + Thiocarboxy-[sulfur-carrier protein] <=> 2-[(2R,5Z)-2-Carboxy-4-methylthiazol-5(2H)-ylidene]ethyl phosphate + Sulfur-carrier protein + 2 H2O (R10247, EC 2.8.1.10). Catalysed by thiazole synthase: BsLM_1223.
5) 2-[(2R,5Z)-2-Carboxy-4-methylthiazol-5(2H)-ylidene]ethyl phosphate <=> 2-(2-Carboxy-4-methylthiazol-5-yl)ethyl phosphate (R09977, EC 5.3.99.10). Catalysed by thiazole tautomerase (transcriptional regulator TenI): BsLM_1220.
6) New starting compound: Aminoimidazole ribotide <=> 4-Amino-2-methyl-5-(phosphooxymethyl)pyrimidine. Aminoimidazole ribotide + S-Adenosyl-L-methionine <=> 4-Amino-2-methyl-5-(phosphooxymethyl)pyrimidine + 5'-Deoxyadenosine + L-Methionine + Formate + CO (R03472, EC 4.1.99.17). Catalysed by phosphomethylpyrimidine synthase: BsLM_0916.
7) 4-Amino-2-methyl-5-(phosphooxymethyl)pyrimidine <=> 4-Amino-5-hydroxymethyl-2-methylpyrimidine diphosphate. ATP + 4-Amino-2-methyl-5-(phosphooxymethyl)pyrimidine <=> ADP + 4-Amino-5-hydroxymethyl-2-methylpyrimidine diphosphate (R04509, EC 2.7.4.7). Catalysed by hydroxymethylpyrimidine/phosphomethylpyrimidine kinase: BsLM_1225.
8) 4-Amino-5-hydroxymethyl-2-methylpyrimidine diphosphate + 2-(2-Carboxy-4-methylthiazol-5-yl)ethyl phosphate <=> Thiamin monophosphate. 4-Amino-5-hydroxymethyl-2-methylpyrimidine diphosphate + 2-(2-Carboxy-4-methylthiazol-5-yl)ethyl phosphate <=> Thiamin monophosphate + Diphosphate + CO2 (R10712, EC 2.5.1.3). Catalysed by thiamine-phosphate pyrophosphorylase: BsLM_3861.
9) Thiamin monophosphate <=> Thiamin diphosphate. ATP + Thiamin monophosphate <=> ADP + Thiamin diphosphate (R00617, EC 2.7.4.16). Catalysed by thiamine-monophosphate kinase: BsLM_0617.

Deoxyribonucleotide biosynthesis, ADP/GDP/CDP/UDP => dATP/dGTP/dCTP/dUTP (module M00053, complete in this genome):
1) ADP <=> dADP. dADP + Thioredoxin disulfide + H2O <=> Thioredoxin + ADP (R02017, EC 1.17.4.1). Catalysed by ribonucleoside-diphosphate reductase alpha chain: BsLM_1837; ribonucleoside-diphosphate reductase beta chain: BsLM_1838.
2) dADP <=> dATP. ATP + dADP <=> ADP + dATP (R01137, EC 2.7.4.6). Catalysed by nucleoside-diphosphate kinase: BsLM_2217.
3) New starting compound: GDP <=> dGDP. dGDP + Thioredoxin disulfide + H2O <=> GDP + Thioredoxin (R02019, EC 1.17.4.1). Catalysed by ribonucleoside-diphosphate reductase alpha chain: BsLM_1837; ribonucleoside-diphosphate reductase beta chain: BsLM_1838.
4) dGDP <=> dGTP. ATP + dGDP <=> ADP + dGTP (R01857, EC 2.7.4.6). Catalysed by nucleoside-diphosphate kinase: BsLM_2217.
5) New starting compound: CDP <=> dCDP. dCDP + Thioredoxin disulfide + H2O <=> Thioredoxin + CDP (R02024, EC 1.17.4.1). Catalysed by ribonucleoside-diphosphate reductase alpha chain: BsLM_1837; ribonucleoside-diphosphate reductase beta chain: BsLM_1838.
6) dCDP <=> dCTP. ATP + dCDP <=> ADP + dCTP (R02326, EC 2.7.4.6). Catalysed by nucleoside-diphosphate kinase: BsLM_2217.
7) New starting compound: UDP <=> dUDP. dUDP + Thioredoxin disulfide + H2O <=> Thioredoxin + UDP (R02018, EC 1.17.4.1). Catalysed by ribonucleoside-diphosphate reductase alpha chain: BsLM_1837; ribonucleoside-diphosphate reductase beta chain: BsLM_1838.
8) dUDP <=> dUTP. ATP + dUDP <=> ADP + dUTP (R02331, EC 2.7.4.6). Catalysed by nucleoside-diphosphate kinase: BsLM_2217.

Siroheme biosynthesis, glutamyl-tRNA => siroheme (module M00846, complete in this genome):
1) L-Glutamyl-tRNA(Glu) <=> (S)-4-Amino-5-oxopentanoate. Reaction R04109 (BsLM_2794), as in step 1 of module M00926.
2) (S)-4-Amino-5-oxopentanoate <=> 5-Aminolevulinate. Reaction R02272 (BsLM_0906, BsLM_2789), as in step 2 of module M00926.
3) 5-Aminolevulinate <=> Porphobilinogen. Reaction R00036 (BsLM_2790), as in step 3 of module M00926.
4) Porphobilinogen <=> Hydroxymethylbilane. Reaction R00084 (BsLM_2792), as in step 4 of module M00926.
5) Hydroxymethylbilane <=> Uroporphyrinogen III. Reaction R03165 (BsLM_1286, BsLM_2791, BsLM_0341), as in step 5 of module M00926.
6) Uroporphyrinogen III <=> Precorrin 2. 2 S-Adenosyl-L-methionine + Uroporphyrinogen III <=> 2 S-Adenosyl-L-homocysteine + Precorrin 2 (R03194, EC 2.1.1.107). Catalysed by uroporphyrin-III C-methyltransferase: BsLM_1659; uroporphyrinogen III methyltransferase / synthase: BsLM_0341.
7) Precorrin 2 <=> Sirohydrochlorin. Precorrin 2 + NAD+ <=> Sirohydrochlorin + NADH + H+ (R03947, EC 1.3.1.76). Catalysed by precorrin-2 dehydrogenase: BsLM_1661.
8) Sirohydrochlorin <=> Siroheme. Siroheme + 2 H+ <=> Fe2+ + Sirohydrochlorin (R02864, EC 4.99.1.4). Catalysed by sirohydrochlorin ferrochelatase: BsLM_1660.

PreQ1 biosynthesis, GTP => 7-Aminomethyl-7-deazaguanine (module M00988, complete in this genome):
1) GTP <=> Formamidopyrimidine nucleoside triphosphate. Reaction R00428 (BsLM_2222, BsLM_0347), as in step 1 of module M00126.
2) Formamidopyrimidine nucleoside triphosphate <=> 2,5-Diaminopyrimidine nucleoside triphosphate. Reaction R05046 (BsLM_2222, BsLM_0347), as in step 2 of module M00126.
3) 2,5-Diaminopyrimidine nucleoside triphosphate <=> 2,5-Diamino-6-(5'-triphosphoryl-3',4'-trihydroxy-2'-oxopentyl)-amino-4-oxopyrimidine. Reaction R05048 (BsLM_2222, BsLM_0347), as in step 3 of module M00126.
4) 2,5-Diamino-6-(5'-triphosphoryl-3',4'-trihydroxy-2'-oxopentyl)-amino-4-oxopyrimidine <=> 7,8-Dihydroneopterin 3'-triphosphate. Reaction R04639 (BsLM_2222, BsLM_0347), as in step 4 of module M00126.
5) 7,8-Dihydroneopterin 3'-triphosphate <=> 6-Carboxy-5,6,7,8-tetrahydropterin. 7,8-Dihydroneopterin 3'-triphosphate + H2O <=> 6-Carboxy-5,6,7,8-tetrahydropterin + Acetaldehyde + Triphosphate (R09959, EC 4.1.2.50). Catalysed by 6-pyruvoyltetrahydropterin/6-carboxytetrahydropterin synthase: BsLM_1455.
6) 6-Carboxy-5,6,7,8-tetrahydropterin <=> 7-Carboxy-7-carbaguanine. 6-Carboxy-5,6,7,8-tetrahydropterin <=> 7-Carboxy-7-carbaguanine + Ammonia (R10002, EC 4.3.99.3). Catalysed by 7-carboxy-7-deazaguanine synthase: BsLM_1456.
7) 7-Carboxy-7-carbaguanine <=> 7-Cyano-7-carbaguanine. 2 ATP + Ammonia + 7-Carboxy-7-carbaguanine <=> 2 AMP + 2 Diphosphate + 7-Cyano-7-carbaguanine (R09978, EC 6.3.4.20). Catalysed by 7-cyano-7-deazaguanine synthase: BsLM_1454.
8) 7-Cyano-7-carbaguanine <=> 7-Aminomethyl-7-carbaguanine. 7-Aminomethyl-7-carbaguanine + 2 NADP+ <=> 7-Cyano-7-carbaguanine + 2 NADPH + 2 H+ (R07605, EC 1.7.1.13). Catalysed by 7-cyano-7-deazaguanine reductase: BsLM_1457.

Shikimate pathway, phosphoenolpyruvate + erythrose-4P => chorismate (module M00022, complete in this genome):
1) Phosphoenolpyruvate + D-Erythrose 4-phosphate <=> 2-Dehydro-3-deoxy-D-arabino-heptonate 7-phosphate. Phosphoenolpyruvate + D-Erythrose 4-phosphate + H2O <=> 2-Dehydro-3-deoxy-D-arabino-heptonate 7-phosphate + Orthophosphate (R01826, EC 2.5.1.54). Catalysed by 3-deoxy-7-phosphoheptulonate synthase / chorismate mutase: BsLM_2961.
2) 2-Dehydro-3-deoxy-D-arabino-heptonate 7-phosphate <=> 3-Dehydroquinate. 2-Dehydro-3-deoxy-D-arabino-heptonate 7-phosphate <=> 3-Dehydroquinate + Orthophosphate (R03083, EC 4.2.3.4). Catalysed by 3-dehydroquinate synthase: BsLM_2213.
3) 3-Dehydroquinate <=> 3-Dehydroshikimate. 3-Dehydroquinate <=> 3-Dehydroshikimate + H2O (R03084, EC 4.2.1.10). Catalysed by 3-dehydroquinate dehydratase I: BsLM_2254; 3-dehydroquinate dehydratase II: BsLM_2403.
4) 3-Dehydroshikimate <=> Shikimate. Shikimate + NADP+ <=> 3-Dehydroshikimate + NADPH + H+ (R02413, EC 1.1.1.25). Catalysed by shikimate dehydrogenase: BsLM_2526.
5) Shikimate <=> Shikimate 3-phosphate. ATP + Shikimate <=> ADP + Shikimate 3-phosphate (R02412, EC 2.7.1.71). Catalysed by shikimate kinase: BsLM_0328.
6) Shikimate 3-phosphate <=> 5-O-(1-Carboxyvinyl)-3-phosphoshikimate. Phosphoenolpyruvate + Shikimate 3-phosphate <=> Orthophosphate + 5-O-(1-Carboxyvinyl)-3-phosphoshikimate (R03460, EC 2.5.1.19). Catalysed by 3-phosphoshikimate 1-carboxyvinyltransferase: BsLM_2203.
7) 5-O-(1-Carboxyvinyl)-3-phosphoshikimate <=> Chorismate. 5-O-(1-Carboxyvinyl)-3-phosphoshikimate <=> Chorismate + Orthophosphate (R01714, EC 4.2.3.5). Catalysed by chorismate synthase: BsLM_2214.

UDP-MurNAc biosynthesis, Fru-6P => UDP-MurNAc (module M00995, complete in this genome):
1) D-Fructose 6-phosphate <=> D-Glucosamine 6-phosphate. L-Glutamine + D-Fructose 6-phosphate <=> L-Glutamate + D-Glucosamine 6-phosphate (R00768, EC 2.6.1.16). Catalysed by glutamine---fructose-6-phosphate transaminase (isomerizing): BsLM_0188.
2) D-Glucosamine 6-phosphate <=> alpha-D-Glucosamine 1-phosphate. alpha-D-Glucosamine 1-phosphate <=> D-Glucosamine 6-phosphate (R02060, EC 5.4.2.10). Catalysed by phosphoglucosamine mutase: BsLM_0187.
3) alpha-D-Glucosamine 1-phosphate <=> N-Acetyl-alpha-D-glucosamine 1-phosphate. Acetyl-CoA + alpha-D-Glucosamine 1-phosphate <=> CoA + N-Acetyl-alpha-D-glucosamine 1-phosphate (R05332, EC 2.3.1.157). Catalysed by bifunctional UDP-N-acetylglucosamine pyrophosphorylase / glucosamine-1-phosphate N-acetyltransferase: BsLM_0055.
4) N-Acetyl-alpha-D-glucosamine 1-phosphate <=> UDP-N-acetyl-alpha-D-glucosamine. UTP + N-Acetyl-alpha-D-glucosamine 1-phosphate <=> Diphosphate + UDP-N-acetyl-alpha-D-glucosamine (R00416, EC 2.7.7.23). Catalysed by bifunctional UDP-N-acetylglucosamine pyrophosphorylase / glucosamine-1-phosphate N-acetyltransferase: BsLM_0055.
